397_or_mb1_mdr_rdr_dp_mb2_lib_bz_fix (JorgeAEP/JorgeEspejel_MasterThesis): TCA cycle
Organism: an organism or community that the file does not name
3 reactions and 5 genes.
The model file names no subsystems; reactions are grouped by the subsystem or pathway that their identifiers have in BiGG, VMH, KEGG or MetaCyc, so a group may be only a fragment of its pathway.

reaction | equation | compartment | EC | gene rule | PMID
PC: Pyruvate carboxylase | ATP + Bicarbonate + Pyruvate => ADP + H+ + Oxaloacetate + Phosphate | cytosol | 6.4.1.1 | NHOLFE_00848 and NHOLFE_00849 | -
PDHcr: Pyruvate dehydrogenase (dihydrolipoamide dehydrogenase) reversible | Dihydrolipoamide + NAD+ => H+ + Lipoamide + NADH | cytosol | 1.8.1.4 | NHOLFE_00807 or NHOLFE_05273 | -
AKGDa: Oxoglutarate dehydrogenase (lipoamide) | 2-Oxoglutarate + H+ + Lipoamide <=> CO2 + S Succinyldihydrolipoamide | cytosol | 1.2.4.2 | NHOLFE_05275 | -

Genes: NHOLFE_05275, NHOLFE_00848, NHOLFE_00849, NHOLFE_00807, NHOLFE_05273